One subsystem of AGORA2 Salmonella enterica subsp enterica serovar Newport str CVM 21539, a genome-scale metabolic model of Salmonella enterica subsp enterica serovar Newport str CVM 21539, version 2.01: 3 reactions and 9 genes.

1. Superoxide Dismutase, EC 1.15.1.1
   2 H+ + 2 superoxide → Hydrogen peroxide + O2  (cytosol)
   Genes: SEEN539_RS24360 or (WP_000007299.1 or SEEN539_RS27325) or SEEN539_RS27280 or WP_000122632.1
   KEGG R00275; MetaNetX MNXR104498

2. hydrogen peroxide reductase (thioredoxin), EC 1.11.1.7
   Hydrogen peroxide + Reduced thioredoxin → 2 H2O + Oxidized thioredoxin  (cytosol)
   Genes: SEEN539_RS44690
   MetaNetX MNXR84323

3. Hydrogen-Peroxide:Hydrogen-Peroxide Oxidoreductase Ec:1.11.1.6
   2 Hydrogen peroxide → 2 H2O + O2  (cytosol)
   Genes: (SEEN539_RS27865 or WP_000019103.1 or SEEN539_RS24615) or (SEEN539_RS24615 or WP_000019103.1 or SEEN539_RS27865)
   MetaNetX MNXR1045

Genes: SEEN539_RS24360, WP_000007299.1, SEEN539_RS27325, SEEN539_RS27280, WP_000122632.1, SEEN539_RS44690, SEEN539_RS27865, WP_000019103.1, SEEN539_RS24615

Subsystem: ROS detoxification